Cardiolipin Biosynthesis CL(16:0/i-19:0/20:0/22:0) (SMP0283372)

Organism: Mus musculus
Category: Metabolite Pathway / Metabolic

Summary
Cardiolipin (CL) is an important component of the inner mitochondrial membrane where it constitutes about 20% of the total lipid composition. It is essential for the optimal function of numerous enzymes that are involved in mitochondrial energy metabolism (Wikipedia). Cardiolipin biosynthesis occurs mainly in the mitochondria, but there also exists an alternative synthesis route for CDP-diacylglycerol that takes place in the endoplasmic reticulum. This second route may supplement this pathway. All membrane-localized enzymes are coloured dark green in the image. First, dihydroxyacetone phosphate (or glycerone phosphate) from glycolysis is used by the cytosolic enzyme glycerol-3-phosphate dehydrogenase [NAD(+)] to synthesize sn-glycerol 3-phosphate. Second, the mitochondrial outer membrane enzyme glycerol-3-phosphate acyltransferase esterifies an acyl-group to the sn-1 position of sn-glycerol 3-phosphate to form 1-acyl-sn-glycerol 3-phosphate (lysophosphatidic acid or LPA). Third, the enzyme 1-acyl-sn-glycerol-3-phosphate acyltransferase converts LPA into phosphatidic acid (PA or 1,2-diacyl-sn-glycerol 3-phosphate) by esterifying an acyl-group to the sn-2 position of the glycerol backbone. PA is then transferred to the inner mitochondrial membrane to continue cardiolipin synthesis. Fourth, magnesium-dependent phosphatidate cytidylyltransferase catalyzes the conversion of PA into CDP-diacylglycerol. Fifth, CDP-diacylglycerol--glycerol-3-phosphate 3-phosphatidyltransferase synthesizes phosphatidylglycerophosphate (PGP). Sixth, phosphatidylglycerophosphatase and protein-tyrosine phosphatase dephosphorylates PGP to form phosphatidylglycerol (PG). Last, cardiolipin synthase catalyzes the synthesis of cardiolipin by transferring a phosphatidyl group from a second CDP-diacylglycerol to PG. It requires a divalent metal cation cofactor.

Reactions among these elements
1. Dihydroxyacetone phosphate + NADH => Glycerol 3-phosphate + NAD; enzyme: Glycerol-3-phosphate dehydrogenase [NAD(+)], cytoplasmic (Gpd1)

Proteins
Glycerol-3-phosphate dehydrogenase [NAD(+)], cytoplasmic (Gpd1, P13707); Glycerol-3-phosphate dehydrogenase [NAD(+)], cytoplasmic (Gpd1, Q5DTS5); 1-Acyl-sn-glycerol-3-phosphate acyltransferase epsilon (Agpat5, Q9D1E8); 1-acyl-sn-glycerol-3-phosphate acyltransferase epsilon (Agpat5, Q8CGN6); Phosphatidate cytidylyltransferase 2 (Cds2, Q99L43); Phosphatidate cytidylyltransferase 2 (Cds2, Q6NSU1); CDP-diacylglycerol--glycerol-3-phosphate 3-phosphatidyltransferase, mitochondrial (Pgs1, Q8BHF7); CDP-diacylglycerol--glycerol-3-phosphate 3-phosphatidyltransferase, mitochondrial (Pgs1, Q8R4R7); Phosphatidylglycerophosphatase and protein-tyrosine phosphatase 1 (Ptpmt1, Q66GT5); Phosphatidylglycerophosphatase and protein-tyrosine phosphatase 1 (Ptpmt1, Q9D622); Glycerol-3-phosphate acyltransferase; Cardiolipin synthase

Genes in the diagram
Gpam, Crls1

Metabolites
CDP-DG(16:0/i-19:0); CDP-DG(20:0/22:0); Coenzyme A; Cytidine monophosphate; Cytidine triphosphate; Dihydroxyacetone phosphate; Glycerol 3-phosphate; Hydrogen Ion; Isononadecanoyl-CoA; LysoPA(16:0/0:0); NAD; NADH; PA(16:0/i-19:0); PG(16:0/16:0); PGP(16:0/i-19:0); Phosphate; Pyrophosphate; Water

References
PMID 3027100, PMID 3755721, PMID 3015943, PMID 1721057, PMID 16682971, PMID 16141072